Pathway: Biosynthesis of secondary metabolites - Aggregatibacter actinomycetemcomitans NUM4039 (part 2 of 2)
KEGG pathway aacn01110
Organism: Aggregatibacter actinomycetemcomitans NUM4039 (Prokaryotes > Bacteria > other Gammaproteobacteria > Aggregatibacter)
Derived from the reference map by orthology, which does not show that the pathway is active here.

[Further reactions]
  Uroporphyrinogen III <=> Precorrin 2. 2 S-Adenosyl-L-methionine + Uroporphyrinogen III <=> 2 S-Adenosyl-L-homocysteine + Precorrin 2 (R03194, EC 2.1.1.107). Catalysed by uroporphyrin-III C-methyltransferase: AANUM_0708.
  Anthraniloyl-CoA <=> 2-Methylquinolin-4-ol. Anthraniloyl-CoA + 2 Malonyl-CoA <=> 2-Methylquinolin-4-ol + 3 CO2 + 3 CoA (R12049, EC 2.3.1.-). Catalysed by acyl carrier protein: AANUM_0270, AANUM_0271, acpP (AANUM_0340).
  Indoleglycerol phosphate <=> Indole. Indoleglycerol phosphate <=> Indole + D-Glyceraldehyde 3-phosphate (R02340, EC 4.2.1.20). Catalysed by tryptophan synthase alpha chain: AANUM_1705; tryptophan synthase beta chain: AANUM_1706.
  L-Methionine <=> S-Adenosyl-L-methionine. Orthophosphate + Diphosphate + S-Adenosyl-L-methionine <=> ATP + L-Methionine + H2O (R00177, EC 2.5.1.6). Catalysed by S-adenosylmethionine synthetase: AANUM_0037.
  (S)-Malate <=> Oxaloacetate. (S)-Malate + NAD+ <=> Oxaloacetate + NADH + H+ (R00342, EC 1.1.1.37). Catalysed by malate dehydrogenase: AANUM_1959.
  L-Arogenate <=> L-Phenylalanine. L-Arogenate <=> L-Phenylalanine + H2O + CO2 (R00691, EC 4.2.1.51). Catalysed by chorismate mutase / prephenate dehydratase: AANUM_0994.
  L-Glutamate + L-Cysteine => gamma-L-Glutamyl-L-cysteine. ATP + L-Glutamate + L-Cysteine <=> ADP + Orthophosphate + gamma-L-Glutamyl-L-cysteine (R00894, EC 6.3.2.2). Catalysed by glutamate---cysteine ligase: AANUM_0516.
  trans,trans-Farnesyl diphosphate <=> di-trans,poly-cis-Undecaprenyl diphosphate. trans,trans-Farnesyl diphosphate + 8 Isopentenyl diphosphate <=> di-trans,poly-cis-Undecaprenyl diphosphate + 8 Diphosphate (R06447, EC 2.5.1.31). Catalysed by undecaprenyl diphosphate synthase: AANUM_0637.
  trans,trans-Farnesyl diphosphate <=> all-trans-Octaprenyl diphosphate. trans,trans-Farnesyl diphosphate + 5 Isopentenyl diphosphate <=> all-trans-Octaprenyl diphosphate + 5 Diphosphate (R09248, EC 2.5.1.90). Catalysed by octaprenyl-diphosphate synthase: ispB (AANUM_1258).
  Acyl-carrier protein + Malonyl-CoA <=> Malonyl-[acyl-carrier protein]. Malonyl-CoA + Acyl-carrier protein <=> CoA + Malonyl-[acyl-carrier protein] (R01626, EC 2.3.1.39). Catalysed by [acyl-carrier-protein] S-malonyltransferase: AANUM_0338.
  Acetyl-CoA <=> Malonyl-CoA. ATP + Acetyl-CoA + HCO3- <=> ADP + Orthophosphate + Malonyl-CoA (R00742, EC 6.4.1.2). Catalysed by acetyl-CoA carboxylase, biotin carboxylase subunit: AANUM_0497; acetyl-CoA carboxylase carboxyl transferase subunit alpha: AANUM_1417; acetyl-CoA carboxylase carboxyl transferase subunit beta: AANUM_1590; acetyl-CoA carboxylase biotin carboxyl carrier protein: AANUM_0496.
  Malonyl-CoA <=> Dodecanoyl-[acyl-carrier protein]. Malonyl-CoA + Acetyl-CoA <=> Dodecanoyl-[acyl-carrier protein] (R11671). Catalysed by 3-oxoacyl-[acyl-carrier protein] reductase: fabG (AANUM_0258), AANUM_0339; enoyl-[acyl-carrier protein] reductase I: AANUM_1353; [acyl-carrier-protein] S-malonyltransferase: AANUM_0338.
  L-Aspartate <=> Oxaloacetate. L-Aspartate + 2-Oxoglutarate <=> Oxaloacetate + L-Glutamate (R00355, EC 2.6.1.1). Catalysed by aspartate aminotransferase: AANUM_1741.
  Oxaloacetate <=> Phosphoenolpyruvate. ATP + Oxaloacetate <=> ADP + Phosphoenolpyruvate + CO2 (R00341, EC 4.1.1.49). Catalysed by phosphoenolpyruvate carboxykinase (ATP): pckA (AANUM_0716).
  Pyruvate <=> Phosphoenolpyruvate. ATP + Pyruvate <=> ADP + Phosphoenolpyruvate (R00200, EC 2.7.1.40). Catalysed by pyruvate kinase: AANUM_1702.
  Pyruvate <=> Acetyl-CoA. Pyruvate + CoA + NAD+ <=> Acetyl-CoA + CO2 + NADH + H+ (R00209, EC 1.2.1.104). Catalysed by pyruvate dehydrogenase E1 component: AANUM_2021; dihydrolipoyl dehydrogenase: AANUM_2019; pyruvate dehydrogenase E2 component (dihydrolipoyllysine-residue acetyltransferase): AANUM_2020.
  L-Tyrosine <=> 3-(4-Hydroxyphenyl)pyruvate. L-Tyrosine + 2-Oxoglutarate <=> 3-(4-Hydroxyphenyl)pyruvate + L-Glutamate (R00734, EC 2.6.1.1, 2.6.1.9). Catalysed by aspartate aminotransferase: AANUM_1741; histidinol-phosphate aminotransferase: AANUM_1376, AANUM_1394.
  Dimethylallyl diphosphate <=> tRNA containing 6-isopentenyladenosine. Dimethylallyl diphosphate + tRNA adenine <=> Diphosphate + tRNA containing 6-isopentenyladenosine (R01122, EC 2.5.1.75). Catalysed by tRNA dimethylallyltransferase: AANUM_1519.
  Dimethylallyl diphosphate <=> 1-Hydroxy-2-methyl-2-butenyl 4-diphosphate. Dimethylallyl diphosphate + 2 Oxidized ferredoxin + H2O <=> 1-Hydroxy-2-methyl-2-butenyl 4-diphosphate + 2 Reduced ferredoxin + 2 H+ (R08210, EC 1.17.7.4). Catalysed by 4-hydroxy-3-methylbut-2-en-1-yl diphosphate reductase: AANUM_0100.
  Menaquinone <=> Menaquinol. Menaquinone + H+ + NADH <=> Menaquinol + NAD+ (R02964, EC 1.6.5.2). Catalysed by NAD(P)H dehydrogenase (quinone): AANUM_1658; NAD(P)H dehydrogenase (quinone): AANUM_0380.
  Phylloquinol <=> Phylloquinone. Phylloquinone + NADH + H+ <=> Phylloquinol + NAD+ (R03816, EC 1.6.5.2). Catalysed by NAD(P)H dehydrogenase (quinone): AANUM_1658; NAD(P)H dehydrogenase (quinone): AANUM_0380.
  L-Valine <=> 3-Methyl-2-oxobutanoic acid. L-Valine + Pyruvate <=> 3-Methyl-2-oxobutanoic acid + L-Alanine (R01215, EC 2.6.1.66). Catalysed by alanine-synthesizing transaminase: AANUM_0042.
  2-Oxoglutarate <=> Succinyl-CoA. 2-Oxoglutarate + CoA + NAD+ <=> Succinyl-CoA + CO2 + NADH + H+ (R08549, EC 1.2.1.105). Catalysed by 2-oxoglutarate dehydrogenase E1 component: AANUM_2170; dihydrolipoyl dehydrogenase: AANUM_2019; 2-oxoglutarate dehydrogenase E2 component (dihydrolipoamide succinyltransferase): AANUM_2169.
  L-Glutamate <=> L-Glutamyl 5-phosphate. ATP + L-Glutamate <=> ADP + L-Glutamyl 5-phosphate (R00239, EC 2.7.2.11). Catalysed by glutamate 5-kinase: AANUM_0326.
  Uroporphyrinogen I <=> Coproporphyrinogen I. Uroporphyrinogen I <=> Coproporphyrinogen I + 4 CO2 (R04972, EC 4.1.1.37). Catalysed by uroporphyrinogen decarboxylase: AANUM_0719.
  3-Phospho-D-glycerate <=> 3-Phospho-D-glyceroyl phosphate. ATP + 3-Phospho-D-glycerate <=> ADP + 3-Phospho-D-glyceroyl phosphate (R01512, EC 2.7.2.3). Catalysed by phosphoglycerate kinase: AANUM_0607.
  3-Phospho-D-glycerate <=> 3-Phosphonooxypyruvate. 3-Phospho-D-glycerate + NAD+ <=> 3-Phosphonooxypyruvate + NADH + H+ (R01513, EC 1.1.1.95). Catalysed by D-3-phosphoglycerate dehydrogenase / 2-oxoglutarate reductase: AANUM_0094.
  L-Serine <=> Pyruvate. L-Serine <=> Pyruvate + Ammonia (R00220, EC 4.3.1.17). Catalysed by L-serine dehydratase: AANUM_0063.
  L-Serine <=> O-Phospho-L-serine. O-Phospho-L-serine + H2O <=> L-Serine + Orthophosphate (R00582, EC 3.1.3.3). Catalysed by phosphoserine phosphatase: AANUM_0108.
  O-Phospho-L-serine <=> 3-Phosphonooxypyruvate. O-Phospho-L-serine + 2-Oxoglutarate <=> 3-Phosphonooxypyruvate + L-Glutamate (R04173, EC 2.6.1.52). Catalysed by phosphoserine aminotransferase: AANUM_1395.
  L-Cystathionine <=> L-Homocysteine. L-Cystathionine + H2O <=> L-Homocysteine + Ammonia + Pyruvate (R01286, EC 4.4.1.13). Catalysed by cysteine-S-conjugate beta-lyase: AANUM_2254; cysteine-S-conjugate beta-lyase: AANUM_0225.
  2-Oxo-5-methylthiopentanoic acid <=> Homomethionine. 2-Oxo-5-methylthiopentanoic acid + L-Amino acid <=> Homomethionine + 2-Oxo acid (R08622, EC 2.6.1.-). Catalysed by branched-chain amino acid aminotransferase: AANUM_1961.
  L-Homocysteine <=> L-Methionine. 5-Methyltetrahydropteroyltri-L-glutamate + L-Homocysteine <=> Tetrahydropteroyltri-L-glutamate + L-Methionine (R04405, EC 2.1.1.14). Catalysed by 5-methyltetrahydropteroyltriglutamate--homocysteine methyltransferase: AANUM_1918.
  D-Glycerate <=> 2-Phospho-D-glycerate. D-Glycerate + ATP <=> 2-Phospho-D-glycerate + ADP (R08572, EC 2.7.1.165). Catalysed by glycerate 2-kinase: AANUM_0427.
  2-Phospho-D-glycerate <=> Phosphoenolpyruvate. 2-Phospho-D-glycerate <=> Phosphoenolpyruvate + H2O (R00658, EC 4.2.1.11). Catalysed by enolase 1/2/3: eno (AANUM_0755).
  2-Phospho-D-glycerate <=> 3-Phospho-D-glycerate (R01518, EC 5.4.2.11). Catalysed by 2,3-bisphosphoglycerate-dependent phosphoglycerate mutase: AANUM_1084.
  Ammonia <=> Carbamoyl phosphate. ATP + Ammonia + HCO3- <=> ADP + Carbamoyl phosphate + H2O (R00150, EC 2.7.2.2). Catalysed by carbamate kinase: AANUM_0146.
  CDP-diacylglycerol <=> Phosphatidylserine. CDP-diacylglycerol + L-Serine <=> CMP + Phosphatidylserine (R01800, EC 2.7.8.8). Catalysed by CDP-diacylglycerol---serine O-phosphatidyltransferase: AANUM_0603.
  Phosphatidylserine <=> Phosphatidylethanolamine. Phosphatidylserine <=> Phosphatidylethanolamine + CO2 (R02055, EC 4.1.1.65). Catalysed by phosphatidylserine decarboxylase: psd (AANUM_0328).
  Phosphatidate <=> CDP-diacylglycerol. CTP + Phosphatidate <=> Diphosphate + CDP-diacylglycerol (R01799, EC 2.7.7.41). Catalysed by phosphatidate cytidylyltransferase: AANUM_0638, AANUM_0650.
  Phosphatidate <=> 1-Acyl-sn-glycerol 3-phosphate. Phosphatidate + CoA <=> 1-Acyl-sn-glycerol 3-phosphate + Acyl-CoA (R02241, EC 2.3.1.51). Catalysed by 1-acyl-sn-glycerol-3-phosphate acyltransferase: AANUM_2340.
  1,2-Diacyl-sn-glycerol <=> Phosphatidate. ATP + 1,2-Diacyl-sn-glycerol <=> ADP + Phosphatidate (R02240, EC 2.7.1.107). Catalysed by diacylglycerol kinase (ATP): AANUM_0788.
  ADP <=> ATP. ATP + NDP <=> ADP + Nucleoside triphosphate (R00331, EC 2.7.4.6). Catalysed by nucleoside-diphosphate kinase: ndk (AANUM_0927).
  sn-Glycerol 3-phosphate <=> Glycerone phosphate. sn-Glycerol 3-phosphate + NAD+ <=> Glycerone phosphate + NADH + H+ (R00842, EC 1.1.1.94). Catalysed by glycerol-3-phosphate dehydrogenase (NAD(P)+): AANUM_0374.
  sn-Glycerol 3-phosphate <=> Glycerone phosphate. sn-Glycerol 3-phosphate + NADP+ <=> Glycerone phosphate + NADPH + H+ (R00844, EC 1.1.1.94). Catalysed by glycerol-3-phosphate dehydrogenase (NAD(P)+): AANUM_0374.
  sn-Glycerol 3-phosphate <=> Glycerone phosphate. sn-Glycerol 3-phosphate + FAD <=> Glycerone phosphate + FADH2 (R00848, EC 1.1.5.3). Catalysed by glycerol-3-phosphate dehydrogenase: AANUM_1435.
  sn-Glycerol 3-phosphate <=> 1-Acyl-sn-glycerol 3-phosphate. sn-Glycerol 3-phosphate + Acyl-CoA <=> 1-Acyl-sn-glycerol 3-phosphate + CoA (R00851, EC 2.3.1.15). Catalysed by glycerol-3-phosphate O-acyltransferase: AANUM_0592.
  sn-Glycerol 3-phosphate <=> 1-Acyl-sn-glycerol 3-phosphate. Acyl phosphate + sn-Glycerol 3-phosphate <=> 1-Acyl-sn-glycerol 3-phosphate + Orthophosphate (R12241, EC 2.3.1.275). Catalysed by acyl phosphate:glycerol-3-phosphate acyltransferase: AANUM_0048.
  D-Ribulose 5-phosphate <=> D-Xylulose 5-phosphate (R01529, EC 5.1.3.1). Catalysed by ribulose-phosphate 3-epimerase: AANUM_0916.
  D-Fructose 6-phosphate <=> D-Fructose 1,6-bisphosphate. ATP + D-Fructose 6-phosphate <=> ADP + D-Fructose 1,6-bisphosphate (R00756, EC 2.7.1.11). Catalysed by 6-phosphofructokinase 1: AANUM_2352.
  D-Fructose 1,6-bisphosphate <=> Glycerone phosphate + D-Glyceraldehyde 3-phosphate (R01068, EC 4.1.2.13). Catalysed by fructose-bisphosphate aldolase, class II: AANUM_0608.
  D-Glyceraldehyde 3-phosphate <=> Glycerone phosphate (R01015, EC 5.3.1.1). Catalysed by triosephosphate isomerase (TIM): AANUM_0490.
  D-Glyceraldehyde 3-phosphate <=> 3-Phospho-D-glyceroyl phosphate. D-Glyceraldehyde 3-phosphate + Orthophosphate + NAD+ <=> 3-Phospho-D-glyceroyl phosphate + NADH + H+ (R01061, EC 1.2.1.12). Catalysed by glyceraldehyde 3-phosphate dehydrogenase (phosphorylating): AANUM_0173.
  D-Glyceraldehyde 3-phosphate + D-Fructose 6-phosphate <=> D-Erythrose 4-phosphate + D-Xylulose 5-phosphate. D-Fructose 6-phosphate + D-Glyceraldehyde 3-phosphate <=> D-Erythrose 4-phosphate + D-Xylulose 5-phosphate (R01067, EC 2.2.1.1). Catalysed by transketolase: AANUM_0906, AANUM_2226, AANUM_2227.
  D-Glyceraldehyde 3-phosphate + Sedoheptulose 7-phosphate <=> D-Xylulose 5-phosphate + D-Ribose 5-phosphate. Sedoheptulose 7-phosphate + D-Glyceraldehyde 3-phosphate <=> D-Ribose 5-phosphate + D-Xylulose 5-phosphate (R01641, EC 2.2.1.1). Catalysed by transketolase: AANUM_0906, AANUM_2226, AANUM_2227.
  D-Ribose 5-phosphate <=> 5-Phospho-alpha-D-ribose 1-diphosphate. ATP + D-Ribose 5-phosphate <=> AMP + 5-Phospho-alpha-D-ribose 1-diphosphate (R01049, EC 2.7.6.1). Catalysed by ribose-phosphate pyrophosphokinase: AANUM_1400.
  D-Ribose 5-phosphate <=> D-Ribulose 5-phosphate (R01056, EC 5.3.1.6). Catalysed by ribose 5-phosphate isomerase A: AANUM_0095.
  D-Glyceraldehyde 3-phosphate + Sedoheptulose 7-phosphate <=> D-Erythrose 4-phosphate + D-Fructose 6-phosphate. Sedoheptulose 7-phosphate + D-Glyceraldehyde 3-phosphate <=> D-Erythrose 4-phosphate + D-Fructose 6-phosphate (R08575, EC 2.2.1.2). Catalysed by transaldolase: AANUM_0907.
  D-Fructose 6-phosphate <=> D-Fructose 1,6-bisphosphate. D-Fructose 1,6-bisphosphate + H2O <=> D-Fructose 6-phosphate + Orthophosphate (R00762, EC 3.1.3.11). Catalysed by fructose-1,6-bisphosphatase II: AANUM_0376; fructose-1,6-bisphosphatase I: fbp (AANUM_2281).
  2-Oxoadipate <=> Glutaryl-CoA. 2-Oxoadipate + CoA + NAD+ <=> Glutaryl-CoA + CO2 + NADH + H+ (R01933, EC 1.2.1.-). Catalysed by dihydrolipoyl dehydrogenase: AANUM_2019; 2-oxoglutarate dehydrogenase E2 component (dihydrolipoamide succinyltransferase): AANUM_2169.
  Indole <=> L-Tryptophan. L-Serine + Indole <=> L-Tryptophan + H2O (R00674, EC 4.2.1.20). Catalysed by tryptophan synthase alpha chain: AANUM_1705; tryptophan synthase beta chain: AANUM_1706.
  Prephenate <=> 3-(4-Hydroxyphenyl)pyruvate. Prephenate + NAD+ <=> 3-(4-Hydroxyphenyl)pyruvate + CO2 + NADH + H+ (R01728, EC 1.3.1.12). Catalysed by chorismate mutase / prephenate dehydrogenase: AANUM_2016.
  (S)-Malate <=> Fumarate. (S)-Malate <=> Fumarate + H2O (R01082, EC 4.2.1.2). Catalysed by fumarate hydratase, class II: AANUM_1339.
  alpha-D-Glucose 6-phosphate <=> beta-D-Glucose 6-phosphate (R02739, EC 5.1.3.15, 5.3.1.9). Catalysed by glucose-6-phosphate 1-epimerase: AANUM_1644; glucose-6-phosphate isomerase: AANUM_1617.
  beta-D-Glucose 6-phosphate <=> D-Glucono-1,5-lactone 6-phosphate. beta-D-Glucose 6-phosphate + NADP+ <=> D-Glucono-1,5-lactone 6-phosphate + NADPH + H+ (R02736, EC 1.1.1.363, 1.1.1.49). Catalysed by glucose-6-phosphate 1-dehydrogenase: zwf (AANUM_0555).
  D-Glucono-1,5-lactone 6-phosphate <=> 6-Phospho-D-gluconate. D-Glucono-1,5-lactone 6-phosphate + H2O <=> 6-Phospho-D-gluconate (R02035, EC 3.1.1.31). Catalysed by 6-phosphogluconolactonase: AANUM_0556.
  6-Phospho-D-gluconate <=> D-Ribulose 5-phosphate. 6-Phospho-D-gluconate + NADP+ <=> D-Ribulose 5-phosphate + CO2 + NADPH + H+ (R01528, EC 1.1.1.44). Catalysed by 6-phosphogluconate dehydrogenase: AANUM_0558.
  6-Phospho-D-gluconate <=> D-Ribulose 5-phosphate. 6-Phospho-D-gluconate + NAD+ <=> D-Ribulose 5-phosphate + CO2 + NADH + H+ (R10221, EC 1.1.1.343). Catalysed by 6-phosphogluconate dehydrogenase: AANUM_0558.
  beta-D-Glucose 6-phosphate <=> D-Glucono-1,5-lactone 6-phosphate. beta-D-Glucose 6-phosphate + NAD+ <=> D-Glucono-1,5-lactone 6-phosphate + NADH + H+ (R10907, EC 1.1.1.363). Catalysed by glucose-6-phosphate 1-dehydrogenase: zwf.
  alpha-D-Glucose 6-phosphate <=> beta-D-Fructose 6-phosphate (R02740, EC 5.3.1.9). Catalysed by glucose-6-phosphate isomerase: AANUM_1617.
  alpha-D-Glucose 6-phosphate <=> D-Fructose 6-phosphate (R13199, EC 5.3.1.9). Catalysed by glucose-6-phosphate isomerase: AANUM_1617.
  D-Gluconic acid <=> 6-Phospho-D-gluconate. ATP + D-Gluconic acid <=> ADP + 6-Phospho-D-gluconate (R01737, EC 2.7.1.12). Catalysed by gluconokinase: AANUM_2142.
  D-Glucose 6-phosphate <=> D-Fructose 6-phosphate (R00771, EC 5.3.1.9). Catalysed by glucose-6-phosphate isomerase: AANUM_1617.
  1D-myo-Inositol 3-phosphate <=> myo-Inositol. 1D-myo-Inositol 3-phosphate + H2O <=> myo-Inositol + Orthophosphate (R01187, EC 3.1.3.25). Catalysed by myo-inositol-1(or 4)-monophosphatase: AANUM_1225, AANUM_2000.
  myo-Inositol <=> 2,4,6/3,5-Pentahydroxycyclohexanone. myo-Inositol + NAD+ <=> 2,4,6/3,5-Pentahydroxycyclohexanone + NADH + H+ (R01183, EC 1.1.1.18). Catalysed by myo-inositol 2-dehydrogenase / D-chiro-inositol 1-dehydrogenase: AANUM_1310.
  Starch <=> D-Glucose 1-phosphate. Starch + Orthophosphate <=> Amylose + D-Glucose 1-phosphate (R02111, EC 2.4.1.1). Catalysed by glycogen phosphorylase: AANUM_1762, AANUM_2024; 4-alpha-glucanotransferase: AANUM_2025.
  Starch <=> Maltose + Dextrin. Starch <=> Dextrin + Maltose (R02112, EC 3.2.1.1). Catalysed by alpha-amylase: malS (AANUM_1637).
  Maltodextrin <=> Maltose. Maltodextrin + H2O <=> Maltose (R11262, EC 3.2.1.1). Catalysed by alpha-amylase: malS.
  L-Homoserine <=> O-Succinyl-L-homoserine. Succinyl-CoA + L-Homoserine <=> CoA + O-Succinyl-L-homoserine (R01777, EC 2.3.1.46). Catalysed by homoserine O-acetyltransferase/O-succinyltransferase: AANUM_2009.
  O-Succinyl-L-homoserine <=> Succinate + L-Cystathionine. O-Succinyl-L-homoserine + L-Cysteine <=> L-Cystathionine + Succinate (R03260, EC 2.5.1.48). Catalysed by cystathionine gamma-synthase: AANUM_1234.
  Succinate <=> Succinyl-CoA. ATP + Succinate + CoA <=> ADP + Orthophosphate + Succinyl-CoA (R00405, EC 6.2.1.5). Catalysed by succinyl-CoA synthetase alpha subunit: AANUM_2167; succinyl-CoA synthetase beta subunit: AANUM_2168.
  Succinate <=> Fumarate. Quinone + Succinate <=> Hydroquinone + Fumarate (R02164, EC 1.3.5.1). Catalysed by succinate dehydrogenase flavoprotein subunit: AANUM_0977; succinate dehydrogenase iron-sulfur subunit: AANUM_0978; succinate dehydrogenase subunit C: AANUM_0979; succinate dehydrogenase subunit D: AANUM_0980.
  Fe-coproporphyrin III <=> Coproporphyrin III. Fe-coproporphyrin III + 2 H+ <=> Coproporphyrin III + Fe2+ (R11329, EC 4.99.1.9). Catalysed by protoporphyrin/coproporphyrin ferrochelatase: AANUM_1484.
  Aminofructose 6-phosphate <=> Iminoerythrose 4-phosphate. Aminofructose 6-phosphate + D-Ribose 5-phosphate <=> Iminoerythrose 4-phosphate + Sedoheptulose 7-phosphate (R06590, EC 2.2.1.1). Catalysed by transketolase: AANUM_0906, AANUM_2226, AANUM_2227.
  AMP <=> ADP. ATP + AMP <=> 2 ADP (R00127, EC 2.7.4.3). Catalysed by adenylate kinase: adk (AANUM_1409).
  IMP <=> Xanthosine 5'-phosphate. IMP + NAD+ + H2O <=> Xanthosine 5'-phosphate + NADH + H+ (R01130, EC 1.1.1.205). Catalysed by IMP dehydrogenase: AANUM_2063.
  Xanthosine 5'-phosphate <=> Xanthine. Xanthosine 5'-phosphate + Diphosphate <=> Xanthine + 5-Phospho-alpha-D-ribose 1-diphosphate (R02142, EC 2.4.2.22, 2.4.2.8). Catalysed by hypoxanthine phosphoribosyltransferase: AANUM_0426; xanthine phosphoribosyltransferase: gptA (AANUM_0677).
  Xanthosine 5'-phosphate <=> Xanthosine. Xanthosine 5'-phosphate + H2O <=> Xanthosine + Orthophosphate (R02719, EC 3.1.3.5). Catalysed by 5'/3'-nucleotidase: AANUM_0921; 5'-nucleotidase / UDP-sugar diphosphatase: AANUM_0251.
  Xanthosine <=> Xanthine. Xanthosine + Orthophosphate <=> Xanthine + alpha-D-Ribose 1-phosphate (R02297, EC 2.4.2.1). Catalysed by purine-nucleoside phosphorylase: AANUM_0187.
  L-Asparagine <=> L-Aspartate. ATP + L-Aspartate + Ammonia <=> AMP + Diphosphate + L-Asparagine (R00483, EC 6.3.1.1). Catalysed by aspartate--ammonia ligase: AANUM_0150.
  L-Asparagine <=> L-Aspartate. L-Asparagine + H2O <=> L-Aspartate + Ammonia (R00485, EC 3.5.1.1). Catalysed by L-asparaginase: AANUM_0064.
  Ethanol <=> Acetaldehyde. Ethanol + NAD+ <=> Acetaldehyde + NADH + H+ (R00754, EC 1.1.1.1). Catalysed by alcohol dehydrogenase: AANUM_0982; S-(hydroxymethyl)glutathione dehydrogenase / alcohol dehydrogenase: AANUM_0855; acetaldehyde dehydrogenase / alcohol dehydrogenase: AANUM_1370.
  L-Leucine <=> 4-Methyl-2-oxopentanoate. L-Leucine + 2-Oxoglutarate <=> 4-Methyl-2-oxopentanoate + L-Glutamate (R01090, EC 2.6.1.42). Catalysed by branched-chain amino acid aminotransferase: AANUM_1961.
  alpha-D-Glucose <=> beta-D-Glucose (R01602, EC 5.1.3.3). Catalysed by aldose 1-epimerase: AANUM_0940.
  2-(Formamido)-N1-(5'-phosphoribosyl)acetamidine <=> Aminoimidazole ribotide. ATP + 2-(Formamido)-N1-(5'-phosphoribosyl)acetamidine <=> ADP + Orthophosphate + Aminoimidazole ribotide (R04208, EC 6.3.3.1). Catalysed by phosphoribosylformylglycinamidine cyclo-ligase: AANUM_0279.
  1-(5'-Phosphoribosyl)-5-amino-4-(N-succinocarboxamide)-imidazole <=> 1-(5'-Phosphoribosyl)-5-amino-4-imidazolecarboxamide. 1-(5'-Phosphoribosyl)-5-amino-4-(N-succinocarboxamide)-imidazole <=> Fumarate + 1-(5'-Phosphoribosyl)-5-amino-4-imidazolecarboxamide (R04559, EC 4.3.2.2). Catalysed by adenylosuccinate lyase: AANUM_0851.
  UDP-glucose <=> D-Glucose 1-phosphate. UTP + D-Glucose 1-phosphate <=> Diphosphate + UDP-glucose (R00289, EC 2.7.7.9). Catalysed by UTP--glucose-1-phosphate uridylyltransferase: galU (AANUM_0750).
  Sucrose <=> D-Fructose. Sucrose + H2O <=> D-Fructose + D-Glucose (R00801, EC 3.2.1.20). Catalysed by alpha-glucosidase: AANUM_0083.
  Enzyme N6-(dihydrolipoyl)lysine + NAD+ <=> Enzyme N6-(lipoyl)lysine + NADH + H+ (R07618, EC 1.8.1.4). Catalysed by dihydrolipoyl dehydrogenase: AANUM_2019.

[Other genes on the map]
  AANUM_0626: aspartate-semialdehyde dehydrogenase [K02439; EC 2.8.1.1]
  AANUM_0336: fatty acid/phospholipid synthesis protein PlsX [K03621; EC 2.3.1.274]

[Modules complete in this genome]
  Cysteine biosynthesis, serine => cysteine (M00021)
  Shikimate pathway, phosphoenolpyruvate + erythrose-4P => chorismate (M00022)
  Tryptophan biosynthesis, chorismate => tryptophan (M00023)
  Riboflavin biosynthesis, plants and bacteria, GTP => riboflavin/FMN/FAD (M00125)
  Threonine biosynthesis, aspartate => homoserine => threonine (M00018)
  Heme biosynthesis, plants and bacteria, glutamate => heme (M00121)
  dTDP-L-Rha biosynthesis, Glc-1P => dTDP-L-Rha (M00793)

[Related pathways]
  Glycolysis / Gluconeogenesis; Citrate cycle (TCA cycle); Pentose phosphate pathway; Ascorbate and aldarate metabolism; Ubiquinone and other terpenoid-quinone biosynthesis; Arginine biosynthesis; Purine metabolism; Alanine, aspartate and glutamate metabolism; Glycine, serine and threonine metabolism; Monobactam biosynthesis; Cysteine and methionine metabolism; Valine, leucine and isoleucine degradation; Valine, leucine and isoleucine biosynthesis; Lysine biosynthesis; Histidine metabolism; Tryptophan metabolism; Phenylalanine, tyrosine and tryptophan biosynthesis; Novobiocin biosynthesis; Cyanoamino acid metabolism; Starch and sucrose metabolism; Streptomycin biosynthesis; Polyketide sugar unit biosynthesis; Acarbose and validamycin biosynthesis; Glycerophospholipid metabolism; Glyoxylate and dicarboxylate metabolism; Butanoate metabolism; Riboflavin metabolism; Pantothenate and CoA biosynthesis; Porphyrin metabolism; Terpenoid backbone biosynthesis; Biosynthesis of various plant secondary metabolites
